1,4-dimethylbenzene degradation to 4-methylbenzoate in an organism or community that the file does not name
Subsystem of SRR22360822_bin.19 (ParkinsonLab/Chicken_microbiome), a genome-scale metabolic model of an organism or community that the file does not name. It holds 6 reactions and 1 gene.

reaction | equation | compartment | EC | gene rule | PMID
rxn00957_c0: 4-hydroxybenzaldehyde:NAD+ oxidoreductase | H2O + NAD + p-Hydroxybenzaldehyde <-> 2 H+ + NADH + 4-Hydroxybenzoate | cytosol | 1.2.1.28 | k141_158115_2997_1735 | -
rxn01032_c0: Benzaldehyde:NAD+ oxidoreductase | H2O + NAD + Benzaldehyde <-> 2 H+ + NADH + Benzoate | cytosol | 1.2.1.28 | k141_158115_2997_1735 | -
rxn03601_c0: p-Methylbenzaldehyde:NADP+ oxidoreductase | H2O + NADP + p-Tolualdehyde <-> 2 H+ + NADPH + Toluate | cytosol | 1.2.1.7 | k141_158115_2997_1735 | -
rxn03934_c0: rxn03934 | H2O + NADP + o-Tolualdehyde <-> 2 H+ + NADPH + o-Toluate | cytosol | 1.2.1.7 | k141_158115_2997_1735 | -
rxn03935_c0: rxn03935 | H2O + NADP + m-Tolualdehyde <-> 2 H+ + NADPH + m-toluate | cytosol | 1.2.1.7 | k141_158115_2997_1735 | -
rxn07482_c0: 3-hydroxybenzaldehyde:NAD+ oxidoreductase | H2O + NAD + 3-Hydroxybenzaldehyde <-> 2 H+ + NADH + 3-Hydroxybenzoate | cytosol | 1.2.1.28 | k141_158115_2997_1735 | -